Purine synthesis in Helicobacter pylori Shi417
Subsystem of AGORA2 Helicobacter pylori Shi417, a genome-scale metabolic model of Helicobacter pylori Shi417, version 2.01. It holds 11 reactions and 6 genes.
Reactions are grouped by the subsystem they have in other AGORA2 strains.

- N6-(1,2-Dicarboxyethyl)-AMP ⇌ AMP + Fumarate in the cytoplasm. adenylsuccinate lyase (EC 4.3.2.2), encoded by WP_000893799.1 or HPSH417_RS05220 or WP_000893799.1 or HPSH417_RS05220. Rhea 16856; KEGG R01083; MetaNetX MNXR95493.
- (S)-2-[5-Amino-1-(5-phospho-D-ribosyl)imidazole-4-carboxamido]succinate ⇌ 5-Amino-1-(5-Phospho-D-ribosyl)imidazole-4-carboxamide + Fumarate in the cytoplasm. adenylosuccinate lyase (EC 4.3.2.2), encoded by WP_000893799.1 or HPSH417_RS05220 or HPSH417_RS05220 or WP_000893799.1. MetaNetX MNXR95494.
- 10-Formyltetrahydrofolate + 5-Amino-1-(5-Phospho-D-ribosyl)imidazole-4-carboxamide ⇌ 5-Formamido-1-(5-phospho-D-ribosyl)imidazole-4-carboxamide + 5,6,7,8-Tetrahydrofolate in the cytoplasm. Phosphoribosylaminoimidazolecarboxamide Formyltransferase (EC 2.1.2.3), no gene assigned. Rhea 22195; KEGG R04560; MetaNetX MNXR95639.
- Water + IMP ⇌ 5-Formamido-1-(5-phospho-D-ribosyl)imidazole-4-carboxamide in the cytoplasm. IMP Cyclohydrolase (EC 2.1.2.3, 3.5.4.10), no gene assigned. Rhea 18448; KEGG R01127; MetaNetX MNXR100783.
- L-glutamine + Water + 5-Phospho-alpha-D-ribose 1-diphosphate → L-glutamate + Diphosphate + 5-Phospho-beta-D-ribosylamine in the cytoplasm. Glutamine Phosphoribosyldiphosphate Amidotransferase (EC 2.4.2.14), encoded by WP_000658947.1 or HPSH417_RS06235. Rhea 14908; KEGG R01072; MetaNetX MNXR100287.
- ATP + Glycine + 5-Phospho-beta-D-ribosylamine → ADP + N1-(5-Phospho-D-ribosyl)glycinamide + proton + hydrogenphosphate in the cytoplasm. phosphoribosylglycinamide synthetase (EC 6.3.4.13), encoded by 1163739.3.1213.peg. MetaNetX MNXR69784.
- 10-Formyltetrahydrofolate + N1-(5-Phospho-D-ribosyl)glycinamide → N2-Formyl-N1-(5-phospho-D-ribosyl)glycinamide + proton + 5,6,7,8-Tetrahydrofolate in the cytoplasm. phosphoribosylglycinamide formyltransferase, irreversible (EC 2.1.2.2), no gene assigned. MetaNetX MNXR2551.
- ATP + N2-Formyl-N1-(5-phospho-D-ribosyl)glycinamide + L-glutamine + Water → ADP + 2-(Formamido)-N1-(5-phospho-D-ribosyl)acetamidine + L-glutamate + proton + hydrogenphosphate in the cytoplasm. Phosphoribosylformylglycinamidine Synthase (EC 6.3.5.3), no gene assigned. MetaNetX MNXR103165.
- ATP + 2-(Formamido)-N1-(5-phospho-D-ribosyl)acetamidine → ADP + 5-amino-1-(5-phospho-D-ribosyl)imidazole + 2 proton + hydrogenphosphate in the cytoplasm. phosphoribosylaminoimidazole synthase (EC 6.3.3.1), encoded by 1163739.3.1068_11.peg. MetaNetX MNXR103157.
- 5-amino-1-(5-phospho-D-ribosyl)imidazole + ATP + Bicarbonate → 5-amino-1-(5-phospho-D-ribosyl)imidazole-4-carboxylate + ADP + proton + hydrogenphosphate in the cytoplasm. Phosphoribosylaminoimidazole carboxylase (EC 4.1.1.21), no gene assigned. MetaNetX MNXR79878.
- 5-amino-1-(5-phospho-D-ribosyl)imidazole-4-carboxylate + L-aspartate + ATP → (S)-2-[5-Amino-1-(5-phospho-D-ribosyl)imidazole-4-carboxamido]succinate + ADP + proton + hydrogenphosphate in the cytoplasm. phosphoribosylaminoimidazolesuccinocarboxamide synthase (EC 6.3.2.6), no gene assigned. MetaNetX MNXR103158.

Genes: WP_000893799.1, HPSH417_RS05220, WP_000658947.1, HPSH417_RS06235, 1163739.3.1213.peg, 1163739.3.1068_11.peg